# RNA degradation - Massilia sp. YMA4
KEGG pathway masy03018
Organism: Massilia sp. YMA4 (Prokaryotes > Bacteria > Betaproteobacteria > Massilia)
Derived from the reference map by orthology, which does not show that the pathway is active here.
Class: Genetic Information Processing > Folding, sorting and degradation

Genes:
* DPH57_26305: ribonuclease E/G [K08300; EC 3.1.26.12]
* DPH57_27050: phosphopyruvate hydratase [K01689; EC 4.2.1.11]
* pnp (DPH57_01445): polyribonucleotide nucleotidyltransferase [K00962; EC 2.7.7.8]
* DPH57_02080: ATP-dependent helicase [K11927; EC 5.6.2.7]
* DPH57_07180: ATP-dependent helicase [K11927; EC 5.6.2.7]
* DPH57_10945: RNA helicase [K11927; EC 5.6.2.7]
* DPH57_24850: ATP-dependent helicase [K11927; EC 5.6.2.7]
* rnr (DPH57_09770): ribonuclease R [K12573; EC 3.1.13.1]
* DPH57_23675: RNA helicase [K05592; EC 5.6.2.7]
* DPH57_00145: recombinase RecQ [K03654; EC 5.6.2.4]
* recQ (DPH57_17945): DNA helicase RecQ [K03654; EC 5.6.2.4]
* DPH57_23960: RecQ family ATP-dependent DNA helicase [K03654; EC 5.6.2.4]
* DPH57_17035: transcription termination factor Rho [K03628]
* DPH57_17835: molecular chaperone DnaK [K04043]
* groL (DPH57_25670): chaperonin GroEL [K04077; EC 5.6.1.7]
* DPH57_00995: RNA chaperone Hfq [K03666]
* ppk1 (DPH57_10080): polyphosphate kinase 1 [K00937; EC 2.7.4.1]
* DPH57_17625: polynucleotide adenylyltransferase PcnB [K00970; EC 2.7.7.19]
